Cell wall biosynthesis in Lactobacillus casei ATCC 334
Subsystem of AGORA 1.03 Lactobacillus casei ATCC 334, a genome-scale metabolic model of Lactobacillus casei ATCC 334. It holds 43 reactions and 26 genes.

reaction | equation | compartment | EC | gene rule | PMID
D-alanine-polyphosphoribitol ligase | 45 D-alanine + 45 ATP + Prenol-45n teichoic acid => 45 AMP + 45 H2O + 45 Diphosphate + Prenol-45n teichoic acid-alanine substituted | cytosol | - | 321967.8.peg.786 and 321967.8.peg.787 and 321967.8.peg.788 and 321967.8.peg.789 | -
glucosamine-1-phosphate N-acetyltransferase | Acetyl-CoA + D-Glucosamine 1-phosphate => N-Acetyl-D-glucosamine 1-phosphate + CoA + H+ | cytosol | 2.3.1.157, 2.3.1.4 | 321967.11.peg.2527 and 321967.8.peg.2510 | -
glutamine synthetase (uaaAgld) | ATP + Ammonium + Undecaprenyl-diphospho-N-acetylmuramoyl-(N-acetylglucosamine)-L-alanyl-D-glutamyl-L-lysyl-D-alanyl-D-alanine => ADP + H+ + phosphate + Undecaprenyl-diphospho-N-acetylmuramoyl-(N-acetylglucosamine)-L-alanyl-D-glutaminyl-L-lysyl-D-alanyl-D-alanine | cytosol | 6.3.1.2 | 321967.8.peg.1619 | -
Hexadecanoyl(palmitoyl)-glycerol-3-phosphate O-acyltransferase | Glycerol 3-phosphate + fa6coa,Iso-C16:0 CoA Isohexadecanoyl-CoA <=> 1-hexadecanoyl-sn-glycerol 3-phosphate + CoA | cytosol | - | 321967.8.peg.1364 and 321967.8.peg.1581 | -
phosphoglucosamine mutase | D-Glucosamine 1-phosphate <=> D-Glucosamine 6-phosphate | cytosol | 5.4.2.10 | 321967.11.peg.920 or 321967.8.peg.976 | -
Polyglycerol-phosphate alpha-glucosyltransferase | Prenol-45n teichoic acid + 45 UDPglucose <=> 45 H+ + Prenol-45n teichoic acid-glucose substituted + 45 UDP | cytosol | - | 321967.8.peg.849 and 321967.8.peg.850 | -
Stearoyl-glycerol-3-phosphate O-acyltransferase | Glycerol 3-phosphate + Stearoyl-CoA (n-C18:0CoA) => 1-octadecanoyl-sn-glycerol 3-phosphate + CoA | cytosol | - | 321967.8.peg.1364 and 321967.8.peg.1581 | -
Tetradecanoyl-CoA(myristoyl)-glycerol-3-phosphate O-acyltransferase | Glycerol 3-phosphate + Tetradecanoyl-CoA (n-C14:0CoA) <=> 1-tetradecanoyl-sn-glycerol 3-phosphate + CoA | cytosol | - | 321967.8.peg.1364 and 321967.8.peg.1581 | -
DTDP-4-Dehydrorhamnose 3, 5-Epimerase | dTDP-4-dehydro-6-deoxy-alpha-D-glucose(2-) => dTDP-4-dehydro-6-deoxy-L-mannose(2-) | cytosol | 5.1.3.13 | 321967.8.peg.1961 | -
Myristoyl-lipoteichoic acid synthesis n=24 linked glucose substituted | Myristoyllipoteichoic acid (n=24), linked, unsubstituted + 24 UDPglucose <=> 24 H+ + Myristoyllipoteichoic acid (n=24), linked, glucose substituted + 24 UDP | cytosol | - | 321967.8.peg.849 and 321967.8.peg.850 | -
Palmitoyl-lipoteichoic acid synthesis n=24 linked glucose substituted | Palmitoyllipoteichoic acid (n=24), linked, unsubstituted + 24 UDPglucose <=> 24 H+ + Palmitoyllipoteichoic acid (n=24), linked, glucose substituted + 24 UDP | cytosol | - | 321967.8.peg.849 and 321967.8.peg.850 | -
Stearoyl-lipoteichoic acsd synthesis n=24 linked glucose substituted | Stearoyllipoteichoic acid (n=24), linked, unsubstituted + 24 UDPglucose <=> 24 H+ + Stearoyllipoteichoic acid (n=24), linked, glucose substituted + 24 UDP | cytosol | - | 321967.8.peg.849 and 321967.8.peg.850 | -
Anteisopentadecanoyl-lipoteichoic acid synthesis n=24 linked glucose substituted | Anteisopentadecanoyllipoteichoic acid (n=24), linked, unsubstituted + 24 UDPglucose <=> Anteisopentadecanoyllipoteichoic acid (n=24), linked, glucose substituted + 24 H+ + 24 UDP | cytosol | - | 321967.8.peg.849 and 321967.8.peg.850 | -
Anteisoheptadecanoyl-lipoteichoic acid synthesis n=24 linked glucose substituted | Anteisoheptadecanoyllipoteichoic acid (n=24), linked, unsubstituted + 24 UDPglucose <=> Anteisoheptadecanoyllipoteichoic acid (n=24), linked, glucose substituted + 24 H+ + 24 UDP | cytosol | - | 321967.8.peg.849 and 321967.8.peg.850 | -
Isotetradecanoyl-lipoteichoic acid synthesis n=24 linked glucose substituted | Isotetradecanoyllipoteichoic acid (n=24), linked, unsubstituted + 24 UDPglucose <=> 24 H+ + Isotetradecanoyllipoteichoic acid (n=24), linked, glucose substituted + 24 UDP | cytosol | - | 321967.8.peg.849 and 321967.8.peg.850 | -
Isopentadecanoyl-lipoteichoic acid synthesis n=24 linked glucose substituted | Isopentadecanoyllipoteichoic acid (n=24), linked, unsubstituted + 24 UDPglucose <=> 24 H+ + Isopentadecanoyllipoteichoic acid (n=24), linked, glucose substituted + 24 UDP | cytosol | - | 321967.8.peg.849 and 321967.8.peg.850 | -
Isohexadecanoyl-lipoteichoic acid synthesis n=24 linked glucose substituted | Isohexadecanoyllipoteichoic acid (n=24), linked, unsubstituted + 24 UDPglucose <=> 24 H+ + Isohexadecanoyllipoteichoic acid (n=24), linked, glucose substituted + 24 UDP | cytosol | - | 321967.8.peg.849 and 321967.8.peg.850 | -
Isoheptadecanoyl-lipoteichoic acid synthesis n=24 linked glucose substituted | Isoheptadecanoyllipoteichoic acid (n=24), linked, unsubstituted + 24 UDPglucose <=> 24 H+ + Isoheptadecanoyllipoteichoic acid (n=24), linked, glucose substituted + 24 UDP | cytosol | - | 321967.8.peg.849 and 321967.8.peg.850 | -
Myristoyl-lipoteichoic acid synthesis n=24 unlinked D-alanine substituted | 24 D-alanine + 24 ATP + Myristoyllipoteichoic acid (n=24), linked, unsubstituted => 24 AMP + 24 H2O + Myristoyllipoteichoic acid (n=24), linked, D-alanine substituted + 24 Diphosphate | cytosol | - | 321967.8.peg.789 | -
Palmitoyl-lipoteichoic acid synthesis n=24 unlinked D-alanine substituted | 24 D-alanine + 24 ATP + Palmitoyllipoteichoic acid (n=24), linked, unsubstituted => 24 AMP + 24 H2O + Palmitoyllipoteichoic acid (n=24), linked, D-alanine substituted + 24 Diphosphate | cytosol | - | 321967.8.peg.789 | -
Stearoyl-lipoteichoic acid synthesis n=24 unlinked D-alanine substituted | 24 D-alanine + 24 ATP + Stearoyllipoteichoic acid (n=24), linked, unsubstituted => 24 AMP + 24 H2O + 24 Diphosphate + Stearoyllipoteichoic acid (n=24), linked, D-alanine substituted | cytosol | - | 321967.8.peg.789 | -
Anteisopentadecanoyl-lipoteichoic acid synthesis n=24 unlinked D-alanine substituted | Anteisopentadecanoyllipoteichoic acid (n=24), linked, unsubstituted + 24 D-alanine + 24 ATP => Anteisopentadecanoyllipoteichoic acid (n=24), linked, D-alanine substituted + 24 AMP + 24 H2O + 24 Diphosphate | cytosol | - | 321967.8.peg.789 | -
Anteisoheptadecanoyl-lipoteichoic acid synthesis n=24 unlinked D-alanine substituted | Anteisoheptadecanoyllipoteichoic acid (n=24), linked, unsubstituted + 24 D-alanine + 24 ATP => Anteisoheptadecanoyllipoteichoic acid (n=24), linked, D-alanine substituted + 24 AMP + 24 H2O + 24 Diphosphate | cytosol | - | 321967.8.peg.789 | -
Isotetradecanoyl-lipoteichoic acid synthesis n=24 unlinked D-alanine substituted | 24 D-alanine + 24 ATP + Isotetradecanoyllipoteichoic acid (n=24), linked, unsubstituted => 24 AMP + 24 H2O + Isotetradecanoyllipoteichoic acid (n=24), linked, D-alanine substituted + 24 Diphosphate | cytosol | - | 321967.8.peg.789 | -
Isopentadecanoyl-lipoteichoic acid synthesis n=24 unlinked D-alanine substituted | 24 D-alanine + 24 ATP + Isopentadecanoyllipoteichoic acid (n=24), linked, unsubstituted => 24 AMP + 24 H2O + Isopentadecanoyllipoteichoic acid (n=24), linked, D-alanine substituted + 24 Diphosphate | cytosol | - | 321967.8.peg.789 | -
Isohexadecanoyl-lipoteichoic acid synthesis n=24 unlinked D-alanine substituted | 24 D-alanine + 24 ATP + Isohexadecanoyllipoteichoic acid (n=24), linked, unsubstituted => 24 AMP + 24 H2O + Isohexadecanoyllipoteichoic acid (n=24), linked, D-alanine substituted + 24 Diphosphate | cytosol | - | 321967.8.peg.789 | -
Isoheptadecanoyl-lipoteichoic acid synthesis n=24 unlinked D-alanine substituted | 24 D-alanine + 24 ATP + Isoheptadecanoyllipoteichoic acid (n=24), linked, unsubstituted => 24 AMP + 24 H2O + Isoheptadecanoyllipoteichoic acid (n=24), linked, D-alanine substituted + 24 Diphosphate | cytosol | - | 321967.8.peg.789 | -
teichuronic acid n=45 unlinked GalNAc-GlcA repeated | 45 UDP-N-acetyl-D-galactosamine(2-) + 45 UDP-D-glucuronate <=> 45 H+ + teichuronic acid (GlcA + GalNac, 45 repeating unit) + 45 UDP + 45 UMP | cytosol | - | 321967.8.peg.247 | -
UDP-N-acetylenolpyruvoylglucosamine reductase | H+ + NADPH + UDP-N-acetyl-3-O-(1-carboxyvinyl)-D-glucosamine => NADP+ + UDP-N-acetylmuramate | cytosol | 1.3.1.98 | 321967.8.peg.961 | -
UDP-N-acetylmuramoyl-L-alanine synthetase | L-alanine + ATP + UDP-N-acetylmuramate => ADP + H+ + phosphate + UDP-N-acetylmuramoyl-L-alanine | cytosol | 6.3.2.8 | 321967.8.peg.1679 | -
UDP-N-acetylmuramoyl-L-alanyl-D-glutamate synthetase | ATP + D-Glutamate + UDP-N-acetylmuramoyl-L-alanine => ADP + H+ + phosphate + UDP-N-acetylmuramoyl-L-alanyl-D-glutamate | cytosol | 6.3.2.9 | 321967.8.peg.1227 | -
UDP-N-acetylmuramoyl-L-alanyl-D-glutamyl-meso-2,6-diaminopimelate synthetase | meso-2,6-Diaminoheptanedioate + ATP + UDP-N-acetylmuramoyl-L-alanyl-D-glutamate => ADP + H+ + phosphate + UDP-N-acetylmuramoyl-L-alanyl-D-gamma-glutamyl-meso-2,6-diaminopimelate | cytosol | 6.3.2.13 | - | -
UDP-N-acetylmuramoyl-L-alanyl-D-glutamyl-meso-2,6-diaminopimeloyl-D-alanyl-D-alanine synthetase | D-Alanyl-D-alanine + ATP + UDP-N-acetylmuramoyl-L-alanyl-D-gamma-glutamyl-meso-2,6-diaminopimelate => ADP + H+ + phosphate + UDP-N-acetylmuramoyl-L-alanyl-D-glutamyl-meso-2,6-diaminopimeloyl-D-alanyl-D-alanine | cytosol | 6.3.2.10 | 321967.8.peg.2488 | -
phospho-N-acetylmuramoyl-pentapeptide-transferase (meso-2,6-diaminopimelate) | Undecaprenyl phosphate + UDP-N-acetylmuramoyl-L-alanyl-D-glutamyl-meso-2,6-diaminopimeloyl-D-alanyl-D-alanine => Undecaprenyl-diphospho-N-acetylmuramoyl-L-alanyl-D-glutamyl-meso-2,6-diaminopimeloyl-D-alanyl-D-alanine + UMP | cytosol | 2.7.8.13 | 321967.8.peg.1226 | -
UDP-N-acetylglucosamine-N-acetylmuramyl-(pentapeptide)pyrophosphoryl-undecaprenol N-acetylglucosamine transferase | UDP-N-acetyl-alpha-D-glucosamine(2-) + Undecaprenyl-diphospho-N-acetylmuramoyl-L-alanyl-D-glutamyl-meso-2,6-diaminopimeloyl-D-alanyl-D-alanine => H+ + Undecaprenyl-diphospho-N-acetylmuramoyl-(N-acetylglucosamine)-L-ala-D-glu-meso-2,6-diaminopimeloyl-D-ala-D-ala + UDP | cytosol | 2.4.1.227 | 321967.8.peg.1228 | -
glutamine synthetase (uaagmda) | ATP + Ammonium + Undecaprenyl-diphospho-N-acetylmuramoyl-(N-acetylglucosamine)-L-ala-D-glu-meso-2,6-diaminopimeloyl-D-ala-D-ala => ADP + H+ + phosphate + Undecaprenyl-diphospho-N-acetylmuramoyl-(N-acetylglucosamine)-L-alanyl-D-glutaminyl-meso-2,6-diaminopimeloyl-D-alanyl-D-alanine | cytosol | 6.3.1.2 | 321967.8.peg.1619 | -
Peptidoglycan subunit synthesis | Peptidoglycan polymer (n-1 subunits) + H+ + Undecaprenyl-diphospho-N-acetylmuramoyl-(N-acetylglucosamine)-L-ala-D-glu-meso-2,6-diaminopimeloyl-D-ala-D-ala => Peptidoglycan polymer (n subunits) + CO2 + Undecaprenyl diphosphate | cytosol | - | 321967.8.peg.1442 or 321967.8.peg.1694 or 321967.8.peg.802 | -
undecaprenyl-diphosphatase | H2O + Undecaprenyl diphosphate => H+ + phosphate + Undecaprenyl phosphate | cytosol | - | 321967.8.peg.864 | -
phospho-N-acetylmuramoyl-pentapeptide-transferase (gamma-glutamate) | UDP-N-acetylmuramoyl-L-alanyl-gamma-D-glutamyl-L-lysyl-D-alanyl-D-alanine + Undecaprenyl phosphate => Undecaprenyl-diphospho-N-acetylmuramoyl-L-alanyl-gamma-D-glutamyl-L-lysyl-D-alanyl-D-alanine + UMP | cytosol | 2.7.8.13 | 321967.8.peg.1226 | -
UDP-N-acetylglucosamine-N-acetylmuramyl-(pentapeptide)pyrophosphoryl-undecaprenol N-acetylglucosamine transferase | Undecaprenyl-diphospho-N-acetylmuramoyl-L-alanyl-gamma-D-glutamyl-L-lysyl-D-alanyl-D-alanine + UDP-N-acetyl-alpha-D-glucosamine(2-) => H+ + Undecaprenyl-diphospho-N-acetylmuramoyl-(N-acetylglucosamine)-L-alanyl-gamma-D-glutamyl-L-lysyl-D-alanyl-D-alanine + UDP | cytosol | 2.4.1.227 | 321967.8.peg.1228 | -
glutamine synthetase (uaaGgla) | ATP + Ammonium + Undecaprenyl-diphospho-N-acetylmuramoyl-(N-acetylglucosamine)-L-alanyl-gamma-D-glutamyl-L-lysyl-D-alanyl-D-alanine => ADP + H+ + phosphate + Undecaprenyl-diphospho-N-acetylmuramoyl-(N-acetylglucosamine)-L-alanyl-D-isoglutaminyl-L-lysyl-D-alanyl-D-alanine | cytosol | 6.3.1.2, 6.3.5.- | 321967.8.peg.1619 | -
Undecaprenyl diphosphate synthase | Farnesyl diphosphate + 8 Isopentenyl diphosphate => 8 Diphosphate + Undecaprenyl diphosphate | cytosol | 2.5.1, 2.5.1.31, 2.5.1. | - | -
URFGTT | 2-Octaprenyl-6-methoxy-1,4-benzoquinone + S-Adenosyl-L-methionine => 2-Octaprenyl-3-methyl-6-methoxy-1,4-benzoquinone + S-Adenosyl-L-homocysteine + H+ | cytosol | 2.1.1.163, 2.1.1.201 | 321967.8.peg.448 | -